blankName (MetNetComp/sbml2escher): Omega-3 fatty acid metabolism
Organism: Homo sapiens
74 reactions and 52 genes.

- H+ + linolenoyl-CoA + NADPH + O2 => (6Z,9Z,12Z,15Z)-octadecatetraenoyl-CoA + 2 H2O + NADP+ in the cytosol. MAR02472 (EC 1.14.19.-), encoded by FADS2 or FADS1 or FADS3.
- (6Z,9Z,12Z,15Z)-octadecatetraenoyl-CoA + H+ + malonyl-CoA => 3-keto-eicosa-8,11,14,17-all-cis-tetraenoyl-CoA + CO2 + CoA in the cytosol. MAR02475 (EC 2.3.1.199), encoded by ELOVL5 or ELOVL1 or ELOVL4 or ELOVL3 or ELOVL7 or ELOVL6 or ELOVL2. PMID 10970790, 10970790.
- 3-keto-eicosa-8,11,14,17-all-cis-tetraenoyl-CoA + H+ + NADPH => 3(S)-hydroxy-all-cis-8,11,14,17-eicosatetraenoyl-CoA + NADP+ in the cytosol. MAR02478 (EC 1.1.1.330), encoded by HSD17B12. PMID 10970790, 10970790.
- 3(S)-hydroxy-all-cis-8,11,14,17-eicosatetraenoyl-CoA => eicosa-(2E,8Z,11Z,14Z,17Z)-pentaenoyl-CoA + H2O in the cytosol. MAR02480 (EC 4.2.1.134), encoded by HACD3 or HIGD2A or HACD1 or HACD4 or HACD2. PMID 10970790, 10970790.
- eicosa-(2E,8Z,11Z,14Z,17Z)-pentaenoyl-CoA + H+ + NADPH => (8Z,11Z,14Z,17Z)-eicosatetraenoyl-CoA + NADP+ in the cytosol. MAR02482 (EC 1.3.1.93), encoded by TECR or TECRL. PMID 10970790, 10970790.
- (8Z,11Z,14Z,17Z)-eicosatetraenoyl-CoA + H+ + NADPH + O2 => (5Z,8Z,11Z,14Z,17Z)-eicosapentaenoyl-CoA + 2 H2O + NADP+ in the cytosol. MAR02484 (EC 1.14.19.-), encoded by FADS2 or FADS1 or FADS3.
- (5Z,8Z,11Z,14Z,17Z)-eicosapentaenoyl-CoA + H+ + malonyl-CoA => 3-oxo-docosa-7,10,13,16,19-all-cis-pentaenoyl-CoA + CO2 + CoA in the cytosol. MAR02486 (EC 2.3.1.199), encoded by ELOVL5 or ELOVL1 or ELOVL4 or ELOVL3 or ELOVL7 or ELOVL6 or ELOVL2. PMID 10970790, 10970790.
- 3-oxo-docosa-7,10,13,16,19-all-cis-pentaenoyl-CoA + H+ + NADPH => 3(S)-hydroxy-docosa-7,10,13,16,19-all-cis-pentaenoyl-CoA + NADP+ in the cytosol. MAR02489 (EC 1.1.1.330), encoded by HSD17B12. PMID 10970790, 10970790.
- 3(S)-hydroxy-docosa-7,10,13,16,19-all-cis-pentaenoyl-CoA => 2-trans-7,10,13,16,19-all-cis-docosahexaenoyl-CoA + H2O in the cytosol. MAR02491 (EC 4.2.1.134), encoded by HACD3 or HIGD2A or HACD1 or HACD4 or HACD2. PMID 10970790, 10970790.
- 2-trans-7,10,13,16,19-all-cis-docosahexaenoyl-CoA + H+ + NADPH => (7Z,10Z,13Z,16Z,19Z)-docosapentaenoyl-CoA + NADP+ in the cytosol. MAR02493 (EC 1.3.1.93), encoded by TECR or TECRL. PMID 10970790, 10970790.
- (7Z,10Z,13Z,16Z,19Z)-docosapentaenoyl-CoA + H+ + NADPH + O2 => (4Z,7Z,10Z,13Z,16Z,19Z)-docosahexaenoyl-CoA + 2 H2O + NADP+ in the cytosol. MAR02495, no gene assigned.
- (7Z,10Z,13Z,16Z,19Z)-docosapentaenoyl-CoA + H+ + malonyl-CoA => CO2 + CoA + 3-oxo-all-cis-6,9,12,15,18-tetracosapentaenoyl-CoA in the cytosol. MAR02497 (EC 2.3.1.199), encoded by ELOVL5 or ELOVL1 or ELOVL4 or ELOVL3 or ELOVL7 or ELOVL6 or ELOVL2. PMID 10970790, 10970790.
- H+ + NADPH + 3-oxo-all-cis-6,9,12,15,18-tetracosapentaenoyl-CoA => 3(S)-hydroxy-tetracosa-9,12,15,18,21-all-cis-pentaenoyl-CoA + NADP+ in the cytosol. MAR02499 (EC 1.1.1.330), encoded by HSD17B12. PMID 10970790, 10970790.
- 3(S)-hydroxy-tetracosa-9,12,15,18,21-all-cis-pentaenoyl-CoA => 2-trans-9,12,15,18,21-all-cis-tetracosahexaenoyl-CoA + H2O in the cytosol. MAR02501 (EC 4.2.1.134), encoded by HACD3 or HIGD2A or HACD1 or HACD4 or HACD2. PMID 10970790, 10970790.
- 2-trans-9,12,15,18,21-all-cis-tetracosahexaenoyl-CoA + H+ + NADPH => (9Z,12Z,15Z,18Z,21Z)-tetracosapentaenoyl-CoA + NADP+ in the cytosol. MAR02503 (EC 1.3.1.93), encoded by TECR or TECRL. PMID 10970790, 10970790.
- (9Z,12Z,15Z,18Z,21Z)-tetracosapentaenoyl-CoA + H+ + NADH + O2 => (6Z,9Z,12Z,15Z,18Z,21Z)-tetracosahexaenoyl-CoA + 2 H2O + NAD+ in the cytosol. MAR02505 (EC 1.14.19.3), encoded by FADS2 or FADS1 or FADS3.
- (8Z,11Z,14Z,17Z)-eicosatetraenoyl-CoA + H+ + malonyl-CoA => 3-oxo-docosa-10,13,16,19-all-cis-tetraenoyl-CoA + CO2 + CoA in the cytosol. MAR02515 (EC 2.3.1.199), encoded by ELOVL5 or ELOVL1 or ELOVL4 or ELOVL3 or ELOVL7 or ELOVL6 or ELOVL2. PMID 10970790, 10970790.
- 3-oxo-docosa-10,13,16,19-all-cis-tetraenoyl-CoA + H+ + NADPH => 3(S)-hydroxy-docosa-10,13,16,19-all-cis-tetraenoyl-CoA + NADP+ in the cytosol. MAR02516 (EC 1.1.1.330), encoded by HSD17B12. PMID 10970790, 10970790.
- 3(S)-hydroxy-docosa-10,13,16,19-all-cis-tetraenoyl-CoA => H2O + trans,cis,cis,cis,cis-2,10,13,16,19-docosapentaenoyl-CoA in the cytosol. MAR02518 (EC 4.2.1.134), encoded by HACD3 or HIGD2A or HACD1 or HACD4 or HACD2. PMID 10970790, 10970790.
- H+ + NADPH + trans,cis,cis,cis,cis-2,10,13,16,19-docosapentaenoyl-CoA => 10,13,16,19-docosatetraenoyl-CoA + NADP+ in the cytosol. MAR02520 (EC 1.3.1.93), encoded by TECR or TECRL. PMID 10970790, 10970790.
- 10,13,16,19-docosatetraenoyl-CoA + H+ + malonyl-CoA => 3-oxo-tetracosa-12,15,18,21-all-cis-tetraenoyl-CoA + CO2 + CoA in the cytosol. MAR02522 (EC 2.3.1.199), encoded by ELOVL5 or ELOVL1 or ELOVL4 or ELOVL3 or ELOVL7 or ELOVL6 or ELOVL2. PMID 10970790, 10970790.
- 3-oxo-tetracosa-12,15,18,21-all-cis-tetraenoyl-CoA + H+ + NADPH => 3(S)-hydroxy-tetracosa-12,15,18,21-all-cis-tetraenoyl-CoA + NADP+ in the cytosol. MAR02524 (EC 1.1.1.330), encoded by HSD17B12. PMID 10970790, 10970790.
- 3(S)-hydroxy-tetracosa-12,15,18,21-all-cis-tetraenoyl-CoA => H2O + trans,cis,cis,cis,cis-2,12,15,18,21-tetracosapentaenoyl-CoA in the cytosol. MAR02526 (EC 4.2.1.134), encoded by HACD3 or HIGD2A or HACD1 or HACD4 or HACD2. PMID 10970790, 10970790.
- H+ + NADPH + trans,cis,cis,cis,cis-2,12,15,18,21-tetracosapentaenoyl-CoA => 12,15,18,21-tetracosatetraenoyl-CoA + NADP+ in the cytosol. MAR02528 (EC 1.3.1.93), encoded by TECR or TECRL. PMID 10970790, 10970790.
- (6Z,9Z,12Z,15Z,18Z,21Z)-tetracosahexaenoyl-CoA + FAD => delta2-THA-CoA + FADH2 in the peroxisome. MAR02510 (EC 1.3.3.6), encoded by ACOX3 or ACOX1. PMID 11734209, 11734209.
- delta2-THA-CoA + H2O => 3-hydroxy-THA-CoA in the peroxisome. MAR02511 (EC 4.2.1.17), encoded by HADHA and EHHADH and ECI1 and ECI2. PMID 11734209, 11734209.
- 3-hydroxy-THA-CoA + NAD+ => 3-keto-THA-CoA + H+ + NADH in the peroxisome. MAR02512 (EC 1.1.1.35, 1.1.1.211), encoded by ACAA1 and EHHADH and HSD17B4. PMID 11734209, 11734209.
- 3-keto-THA-CoA + CoA => (4Z,7Z,10Z,13Z,16Z,19Z)-docosahexaenoyl-CoA + acetyl-CoA in the peroxisome. (4Z,7Z,10Z,13Z,16Z,19Z)-docosahexaenoyl-CoA:acetyl-CoA C-acyltransferase (EC 2.3.1.16), encoded by ACAA1 and MYO5B. PMID 11734209, 11734209.
- H+ + linolenoyl-CoA + malonyl-CoA => 3-oxoeicosa-cis,cis,cis-11,14,17-trienoyl-CoA + CO2 + CoA in the cytosol. MAR02530 (EC 2.3.1.199), encoded by ELOVL5 or ELOVL1 or ELOVL4 or ELOVL3 or ELOVL7 or ELOVL6 or ELOVL2. PMID 10970790, 10970790.
- 3-oxoeicosa-cis,cis,cis-11,14,17-trienoyl-CoA + H+ + NADPH => (3S)-hydroxy-eicosa-cis,cis,cis-11,14,17-trienoyl-CoA + NADP+ in the cytosol. MAR02533 (EC 1.1.1.330), encoded by HSD17B12. PMID 10970790, 10970790.
- (3S)-hydroxy-eicosa-cis,cis,cis-11,14,17-trienoyl-CoA => H2O + trans,cis,cis,cis-2,11,14,17-eicosatetraenoyl-CoA in the cytosol. MAR02535 (EC 4.2.1.134), encoded by HACD3 or HIGD2A or HACD1 or HACD4 or HACD2. PMID 10970790, 10970790.
- H+ + NADPH + trans,cis,cis,cis-2,11,14,17-eicosatetraenoyl-CoA => (11Z,14Z,17Z)-eicosatrienoyl-CoA + NADP+ in the cytosol. MAR02537 (EC 1.3.1.93), encoded by TECR or TECRL. PMID 10970790, 10970790.
- (11Z,14Z,17Z)-eicosatrienoyl-CoA + H+ + malonyl-CoA => 3-oxo-docosa-13,16,19-all-cis-trienoyl-CoA + CO2 + CoA in the cytosol. MAR02540 (EC 2.3.1.199), encoded by ELOVL5 or ELOVL1 or ELOVL4 or ELOVL3 or ELOVL7 or ELOVL6 or ELOVL2. PMID 10970790, 10970790.
- 3-oxo-docosa-13,16,19-all-cis-trienoyl-CoA + H+ + NADPH => 3(S)-hydroxy-docosa-13,16,19-all-cis-trienoyl-CoA + NADP+ in the cytosol. MAR02541 (EC 1.1.1.330), encoded by HSD17B12. PMID 10970790, 10970790.
- 3(S)-hydroxy-docosa-13,16,19-all-cis-trienoyl-CoA => H2O + trans,cis,cis,cis-2,13,16,19-docosatetraenoyl-CoA in the cytosol. MAR02542 (EC 4.2.1.134), encoded by HACD3 or HIGD2A or HACD1 or HACD4 or HACD2. PMID 10970790, 10970790.
- H+ + NADPH + trans,cis,cis,cis-2,13,16,19-docosatetraenoyl-CoA => 13,16,19-docosatrienoyl-CoA + NADP+ in the cytosol. MAR02543 (EC 1.3.1.93), encoded by TECR or TECRL. PMID 10970790, 10970790.
- EPA + O2 => 5(S)-HpEPE in the cytosol. MAR02544 (EC 1.13.11.34), encoded by ALOX5. PMID 10617998.
- 5(S)-HEPE + H2O <=> 5(S)-HpEPE + 2 H+ in the cytosol. MAR02545, no gene assigned. PMID 6330066.
- 5(S)-HpEPE <=> H2O + leukotriene A5 in the cytosol. MAR02549, no gene assigned. PMID 8847485.
- H2O + leukotriene A5 => 5,12-dihydroxy-(6E)-LTB5 in the cytosol. MAR02550, no gene assigned. PMID 8847485.
- H2O + leukotriene A5 <=> leukotriene B5 in the cytosol. MAR02551 (EC 3.3.2.6), encoded by LTA4H. PMID 6330066, 6096400.
- H+ + leukotriene B5 + NADPH + O2 => 20-hydroxy-LTB5 + H2O + NADP+ in the cytosol. MAR02553 (EC 1.14.13.30), encoded by CYP4F11 or CYP4F22 or CYP4F2 or CYP4F8 or CYP4F3. PMID 8847485.
- GSH + leukotriene A5 <=> leukotriene C5 in the cytosol. MAR02552 (EC 4.4.1.20), encoded by LTC4S. PMID 6096400, 6330066.
- H2O + leukotriene C5 <=> glutamate + leukotriene D5 in the cytosol. MAR02556 (EC 2.3.2.2), encoded by GGT5 or GGT1 or GGTLC2 or GGT7 or GGT6 or GGTLC3. PMID 6096400, 6330066.
- 5(S)-HEPE + NADP+ <=> 5-oxo-EPE + H+ + NADPH in the cytosol. MAR02546 (EC 1.1.1.184), encoded by DHRS4 or CBR1 or CBR3. PMID 8847485.
- 5(S)-HEPE + NADP+ <=> 5-oxo-EPE + H+ + NADPH in the peroxisome. MAR02548 (EC 1.1.1.184), encoded by DHRS4 or CBR1 or CBR3. PMID 8847485.
- H+ + leukotriene B5 + NADPH + O2 => 20-hydroxy-LTB5 + H2O + NADP+ in the endoplasmic reticulum. MAR02555 (EC 1.14.13.30), encoded by CYP4F11 or CYP4F22 or CYP4F2 or CYP4F8 or CYP4F3. PMID 8847485.
- EPA + O2 => 15(R)-HpEPE in the cytosol. MAR02557 (EC 1.14.99.1), encoded by PTGS2 or PTGS1. PMID 11034610.
- 15(R)-HpEPE => 15(S)-HpEPE in the cytosol. MAR02558, no gene assigned.
- 15(S)-HEPE + H2O <=> 15(S)-HpEPE + 2 H+ in the cytosol. MAR02559, no gene assigned. PMID 11034610.
- 15(R)-HEPE + H2O <=> 15(R)-HpEPE + 2 H+ in the cytosol. MAR02560, no gene assigned.
- 15(R)-HEPE + O2 => 5(S),6(S)-epoxy-15(R)-HEPE + H2O in the cytosol. MAR02561 (EC 1.13.11.34), encoded by ALOX5.
- 5(S),6(S)-epoxy-15(R)-HEPE + H2O => 15-epi-lipoxin B5 in the cytosol. MAR02562 (EC 3.3.2.9, 3.3.2.10), encoded by EPHX2 or EPHX1. PMID 11034610.
- 5(S),6(S)-epoxy-15(R)-HEPE + H2O => 15-epi-lipoxin A5 in the cytosol. MAR02563 (EC 3.3.2.9, 3.3.2.10), encoded by EPHX2 or EPHX1. PMID 11034610.
- EPA + O2 => 5(S)-HpEPE in the nucleus. MAR02565 (EC 1.13.11.34), encoded by ALOX5. PMID 10617998.
- EPA + O2 => 15(R)-HpEPE in the nucleus. MAR02566 (EC 1.14.99.1), encoded by PTGS2 or PTGS1. PMID 11034610.
- 15(R)-HEPE + H2O <=> 15(R)-HpEPE + 2 H+ in the nucleus. MAR02567, no gene assigned.
- 15(R)-HEPE + O2 => 5(S),6(S)-epoxy-15(R)-HEPE + H2O in the nucleus. MAR02568 (EC 1.13.11.34), encoded by ALOX5. PMID 11034610.
- EPA + O2 => 15(R)-HpEPE in the endoplasmic reticulum. MAR02570 (EC 1.14.99.1), encoded by PTGS2 or PTGS1. PMID 11034610.
- 15(R)-HEPE + H2O <=> 15(R)-HpEPE + 2 H+ in the endoplasmic reticulum. MAR02571, no gene assigned.
- 15(R)-HEPE + O2 => 5(S),6(S)-epoxy-15(R)-HEPE + H2O in the endoplasmic reticulum. MAR02572 (EC 1.13.11.34), encoded by ALOX5. PMID 11034610.
- 5(S),6(S)-epoxy-15(R)-HEPE + H2O => 15-epi-lipoxin A5 in the endoplasmic reticulum. MAR02573 (EC 3.3.2.9, 3.3.2.10), encoded by EPHX2 or EPHX1. PMID 11034610.
- 5(S),6(S)-epoxy-15(R)-HEPE + H2O => 15-epi-lipoxin B5 in the endoplasmic reticulum. MAR02574 (EC 3.3.2.9, 3.3.2.10), encoded by EPHX2 or EPHX1. PMID 11034610.
- EPA + O2 => 15(R)-HpEPE in the peroxisome. MAR02576 (EC 1.14.99.1), encoded by PTGS2 or PTGS1. PMID 11034610.
- 15(R)-HEPE + H2O <=> 15(R)-HpEPE + 2 H+ in the peroxisome. MAR02577, no gene assigned.
- 15(R)-HEPE + O2 => 5(S),6(S)-epoxy-15(R)-HEPE + H2O in the peroxisome. MAR02578 (EC 1.13.11.34), encoded by ALOX5.
- 5(S),6(S)-epoxy-15(R)-HEPE + H2O => 15-epi-lipoxin A5 in the peroxisome. MAR02579 (EC 3.3.2.9, 3.3.2.10), encoded by EPHX2 or EPHX1. PMID 11034610.
- 5(S),6(S)-epoxy-15(R)-HEPE + H2O => 15-epi-lipoxin B5 in the peroxisome. MAR02580 (EC 3.3.2.9, 3.3.2.10), encoded by EPHX2 or EPHX1. PMID 11034610.
- EPA + H+ + NADPH + 2 O2 => H2O + NADP+ + PGH3 in the cytosol. MAR02581 (EC 1.14.99.1), encoded by PTGS2 or PTGS1 or TBCB.
- PGH3 <=> prostaglandin E3 in the cytosol. MAR02583 (EC 5.3.99.3), encoded by PTGES3 or PTGES2 or PTGES. PMID 12234478.
- EPA + H+ + NADPH + 2 O2 => H2O + NADP+ + PGH3 in the nucleus. MAR02582 (EC 1.14.99.1), encoded by PTGS2 or PTGS1 or TBCB.
- PGH3 <=> prostaglandin E3 in the nucleus. MAR02584 (EC 5.3.99.3), encoded by PTGES3 or PTGES2 or PTGES. PMID 12234478.
- (18R)-HEPE + O2 => 5,6-epoxy,(18R)-HEPE + H2O in the cytosol. MAR02586 (EC 1.13.11.34), encoded by ALOX5. PMID 11034610.
- 5,12,18R-TriHEPE <=> 5,6-epoxy,(18R)-HEPE + H2O in the cytosol. MAR02587, no gene assigned. PMID 11034610.